KBase model GCF_000772105.1: Exchange and demand reactions
Organism: Vibrio tubiashii ATCC 19109
132 reactions.

Boundary reactions, extracellular space, leaves the system: Gly-Gln; L-Serine; Menaquinone 8; Amylotriose; BET; Gly-Cys; L-Aspartate; Cytosine; D-Mannitol; D-mannose-6-phosphate; L-methionine R-oxide; Sulfoacetate; Deoxyguanosine; hexanesulfonate; Gly-Met; Taurine; Thymidine; Spermidine; Maltohexaose; L-Cysteate; Inosine; gly-asp-L; Vitamin B12; N-Acetyl-D-glucosamine; Fumarate; Deoxycytidine; Gly-Phe; Ornithine; Thyminose; Glycerol-3-phosphate; Isethionate; Thiamin; D-Methionine; Phenylpropanoate; Sorbitol; Hg2+; Sucrose; Maltose; Nitrite; 2-Demethylmenaquinol 8; MOPS; Ala-His; Adenosine; Uracil; Ursin; Uridine; Cys-Gly; Menaquinol 8; L-Valine; Ala-Gln; Cd2+; Cbl; L-alanylglycine; Ala-Leu; L-Methionine S-oxide; L-Glutamate; GLUM; L-Histidine; Pb; L-Methionine; CO2; Succinate; Vitamin B12r; L-Arginine; Gly-Tyr; ala-L-asp-L; Gly-Leu; methanesulfonate; ala-L-glu-L; L-Lysine; Nitrate; Ferrichrome; gly-glu-L; Cytidine; Deoxyadenosine; met-L-ala-L; ocdca; L-Tyrosine; Deoxyinosine; Palmitate; L-Tryptophan; L-Leucine; L-Fucose 1-phosphate; 4-Hydroxy-benzylalcohol; D-Ribose; gly-pro-L; Myristic acid; PPi; Putrescine; TRHL; L-Proline; Deoxyuridine; ethanesulfonate; Glycine; Melibiose; Salicin; L-Isoleucine; Dulcose; D-Mannose; L-Lactate; XAN; Nicotinamide ribonucleotide; HYXN; butanesulfonate; Choline; Formate; ala-L-Thr-L; gly-asn-L; D-glucose-6-phosphate; D-Fructose; 2-Demethylmenaquinone 8.

Boundary reactions, extracellular space, both ways: Fe2+; Ca2+; O2; H+; Sulfate; Mn2+; Cl-; fe3; K+; Co2+; Phosphate; Cu2+; Zn2+; Mg; D-Glucose; NH3; Na+; H2O.

Boundary reactions, cytosol, leaves the system: Biomass; glycogen(n-1); S-Adenosyl-4-methylthio-2-oxobutanoate.